Beta oxidation of di-unsaturated fatty acids (n-6) (mitochondrial) in Homo sapiens
Subsystem of blankName (saracardoso/Metabolic_Models), a genome-scale metabolic model of Homo sapiens. It holds 19 reactions and 16 genes.

- FAD + linoleoyl-CoA → FADH2 + trans,cis,cis-2,9,12-octadecatrienoyl-CoA in the mitochondria. MAR03275 (EC 1.3.8.7, 1.3.8.8, 1.3.8.9, 1.3.99.-), encoded by ACADVL or ACADL or ACADM or ACAD9. PMID 8973539, 10407780, 11356167. MetaNetX MNXR125224.
- H2O + trans,cis,cis-2,9,12-octadecatrienoyl-CoA → (3S)-3-hydroxylinoleoyl-CoA in the mitochondria. MAR03277 (EC 4.2.1.17), encoded by HADHA and EHHADH and ECHS1. PMID 9920399, 10407780, 7923814, 9568246.
- (3S)-3-hydroxylinoleoyl-CoA + NAD+ → 3-oxolinoleoyl-CoA + H+ + NADH in the mitochondria. MAR03278 (EC 1.1.1.35, 1.1.1.211), encoded by HSD17B10 and HADHA and HADH. PMID 7846063.
- 3-oxolinoleoyl-CoA + CoA → acetyl-CoA + cis,cis-palmito-7,10-dienoyl-CoA in the mitochondria. MAR03279 (EC 2.3.1.16, 1.1.1.211), encoded by HADHA and HADHB and ACAA2. PMID 10407780, 9920399, 7923814, 9568246.
- cis,cis-palmito-7,10-dienoyl-CoA + FAD → FADH2 + trans,cis,cis-2,7,10-hexadecatrienoyl-CoA in the mitochondria. MAR03280 (EC 1.3.8.7, 1.3.8.8, 1.3.8.9, 1.3.99.-), encoded by ACADVL or ACADL or ACADM or ACAD9. PMID 8973539, 10407780, 11356167.
- H2O + trans,cis,cis-2,7,10-hexadecatrienoyl-CoA → (3S)-3-hydroxy-cis,cis-palmito-7,10-dienoyl-CoA in the mitochondria. MAR03281 (EC 4.2.1.17), encoded by HADHA and EHHADH and ECHS1. PMID 9920399, 9568246, 7923814, 10407780, 7775433, 10407780.
- (3S)-3-hydroxy-cis,cis-palmito-7,10-dienoyl-CoA + NAD+ → 3-oxo-cis,cis-7,10-hexadecadienoyl-CoA + H+ + NADH in the mitochondria. MAR03282 (EC 1.1.1.35, 1.1.1.211), encoded by HSD17B10 and HADHA and HADH. PMID 10407780, 7775433.
- 3-oxo-cis,cis-7,10-hexadecadienoyl-CoA + CoA → acetyl-CoA + cis,cis-myristo-5,8-dienoyl-CoA in the mitochondria. MAR03283 (EC 2.3.1.16, 1.1.1.211), encoded by HADHA and HADHB and ACAA2. PMID 10407780, 9568246, 7923814, 9920399, 7775433, 10407780.
- cis,cis-myristo-5,8-dienoyl-CoA + FAD → FADH2 + trans-2-cis,cis-5,8-tetradecatrienoyl-CoA in the mitochondria. MAR03284 (EC 1.3.8.7, 1.3.8.8, 1.3.8.9, 1.3.99.-), encoded by ACADVL or ACADL or ACADM or ACAD9. PMID 8973539, 10407780, 11356167.
- H2O + trans-2-cis,cis-5,8-tetradecatrienoyl-CoA → 3(S)-hydroxy-(5Z,8Z)-tetradecadienoyl-CoA in the mitochondria. MAR03285 (EC 4.2.1.17), encoded by HADHA and EHHADH and ECHS1.
- 3(S)-hydroxy-(5Z,8Z)-tetradecadienoyl-CoA + NAD+ → 3-oxo-cis,cis-5,8-tetradecadienoyl-CoA + H+ + NADH in the mitochondria. MAR03286 (EC 1.1.1.35, 1.1.1.211), encoded by HSD17B10 and HADHA and HADH.
- 3-oxo-cis,cis-5,8-tetradecadienoyl-CoA + CoA → acetyl-CoA + cis,cis-3,6-dodecadienoyl-CoA in the mitochondria. MAR03287 (EC 2.3.1.16, 1.1.1.211), encoded by HADHA and HADHB and ACAA2.
- cis,cis-3,6-dodecadienoyl-CoA → trans,cis-lauro-2,6-dienoyl-CoA in the mitochondria. MAR03288 (EC 5.3.3.8, 5.3.3.-), encoded by ECH1 or ECI1 or ECI2 or EHHADH. PMID 10407780. KEGG R04756; MetaNetX MNXR109096.
- H2O + trans,cis-lauro-2,6-dienoyl-CoA → (3S)-3-hydroxydodec-cis-6-enoyl-CoA in the mitochondria. MAR03290 (EC 4.2.1.17), encoded by HADHA and EHHADH and ECHS1. PMID 9920399, 10407780, 7923814, 9568246. MetaNetX MNXR125225.
- (3S)-3-hydroxydodec-cis-6-enoyl-CoA + NAD+ → 3-oxolaur-6-cis-enoyl-CoA + H+ + NADH in the mitochondria. MAR03292 (EC 1.1.1.35, 1.1.1.211), encoded by HSD17B10 and HADHA and HADH.
- 3-oxolaur-6-cis-enoyl-CoA + CoA → 4-cis-decenoyl-CoA + acetyl-CoA in the mitochondria. MAR03293 (EC 2.3.1.16, 1.1.1.211), encoded by HADHA and HADHB and ACAA2. PMID 7923814, 9920399, 10407780, 9568246.
- 4-cis-decenoyl-CoA + FAD → 2-trans-4-cis-decadienoyl-CoA + FADH2 in the mitochondria. MAR03294 (EC 1.3.8.7, 1.3.8.8, 1.3.8.9, 1.3.99.-), encoded by ACADVL or ACADL or ACADM or ACAD9. PMID 8973539, 10407780, 11356167.
- 2-trans-4-cis-decadienoyl-CoA + H+ + NADH → NAD+ + trans-3-decenoyl-CoA in the mitochondria. MAR03296 (EC 1.3.1.34), encoded by DECR1 or DECR2. PMID 7775433, 11356164. MetaNetX MNXR124610. Closed in the default model.
- (2E)-decenoyl-CoA ⇌ trans-3-decenoyl-CoA in the mitochondria. MAR03298 (EC 5.3.3.8), encoded by ECI1 or ECI2. PMID 11356164, 7775433. MetaNetX MNXR118942.